proline synthesis in Arabidopsis thaliana
Subsystem of Arnold2014_fum2_Cntl_Loopless_Rmax (HAHerrmann/FluxSamplingCol0Fum2), a genome-scale metabolic model of Arabidopsis thaliana. It holds 13 reactions and 7 genes.

1. Glu kinase, EC 2.7.2.11
   Glutamate + Adenosine triphosphate → Adenosine diphosphate + Glutamate 5-phosphate  (cytosol)
   Genes: P5CS1 or P5CS2 Closed in the default model.

2. GluSeA dehydrogenase, EC 1.2.1.41
   Nicotinamide adenine dinucleotide phosphate - reduced + Glutamate 5-phosphate → Orthophosphate + Nicotinamide adenine dinucleotide phosphate + Glutamate 5-semialdehyde  (cytosol)
   Genes: P5CS2 or P5CS1 Closed in the default model.

3. spontaneous
   Glutamate 5-semialdehyde → 1-Pyrroline-5-carboxylate + H+, proton + H2O, water  (cytosol) Closed in the default model.

4. P5C reductase, EC 1.5.1.2
   Nicotinamide adenine dinucleotide - reduced + H+, proton + 1-Pyrroline-5-carboxylate → Nicotinamide adenine dinucleotide + Proline  (cytosol)
   Genes: P5CR

5. Glu kinase, EC 2.7.2.11
   Glutamate + Adenosine triphosphate → Adenosine diphosphate + Glutamate 5-phosphate  (chloroplast)
   Genes: P5CS1 or P5CS2

6. GluSeA dehydrogenase, EC 1.2.1.41
   Nicotinamide adenine dinucleotide phosphate - reduced + Glutamate 5-phosphate + H+, proton → Glutamate 5-semialdehyde + Orthophosphate + Nicotinamide adenine dinucleotide phosphate  (chloroplast)
   Genes: P5CS2 or P5CS1

7. spontaneous
   Glutamate 5-semialdehyde → H2O, water + 1-Pyrroline-5-carboxylate + H+, proton  (chloroplast)

8. Arginase_m, EC 3.5.3.1
   H2O, water + Arginine + H+, proton → Ornithine + Urea  (mitochondrion)
   Genes: ARGAH1 or ARGAH2

9. Orn aminotransferase, EC 2.6.1.13
   Ornithine + alpha-Ketoglutarate, 2-Oxoglutarate ⇌ Glutamate + Glutamate 5-semialdehyde  (mitochondrion)
   Genes: DELTA-OAT

10. spontaneous
   Glutamate 5-semialdehyde → H2O, water + H+, proton + 1-Pyrroline-5-carboxylate  (mitochondrion)

11. Urease_m, EC 3.5.1.5
   H+, proton + Urea + H2O, water → 2 Ammonia + CO2, carbon dioxide  (mitochondrion)
   Genes: URE

12. GluSeA dehydrogenase, EC 1.2.1.41
   Nicotinamide adenine dinucleotide phosphate - reduced + H+, proton + Glutamate 5-phosphate → Glutamate 5-semialdehyde + Nicotinamide adenine dinucleotide phosphate + Orthophosphate  (mitochondrion)
   Genes: P5CS2 or P5CS1 Closed in the default model.

13. Glu kinase, EC 2.7.2.11
   Adenosine triphosphate + Glutamate → Adenosine diphosphate + Glutamate 5-phosphate  (mitochondrion)
   Genes: P5CS1 or P5CS2 Closed in the default model.